Xenobiotic tolerance in an organism or community that the file does not name
Subsystem of SRR9205640.asm1 (Gibbons-Lab/2021_microbiome_course_data), a genome-scale metabolic model of an organism or community that the file does not name. It holds 11 reactions and 3 genes.
The model file names no subsystems; reactions are grouped by the subsystem or pathway that their identifiers have in BiGG, VMH, KEGG or MetaCyc, so a group may be only a fragment of its pathway.

1. TNT nitroreductase 4 Hydroxylamino 2 6 dinitrotoluene
   H+ + 2 Nicotinamide adenine dinucleotide phosphate - reduced + 2 4 6 Trinitrotoluene => 4 Hydroxylamino 2 6 dinitrotoluene + H2O + 2 Nicotinamide adenine dinucleotide phosphate  (cytosol)
   Genes: k141_41_162

2. 2 4 6 dinitrotoluene meisenheimer dihydrideTNT derived hydroxylamines condensation
   4 Hydroxylamino 2 6 dinitrotoluene + 2 4 6 trinitrotoluene Meisenheimer dihydride complex => N N bis 3 5 dinitrotolyl amine + H2O + Nitrite  (cytosol)
   Genes: none (spontaneous)

3. N N bis 3 5 dinitrotolyl  amine extrusion pump
   N N bis 3 5 dinitrotolyl amine [cytosol] + H+ [periplasm] => N N bis 3 5 dinitrotolyl amine [extracellular space] + H+ [cytosol]
   Genes: k141_17_300 and k141_33_30

4. TNT nitroreductase 4 Hydroxylamino 2 6 dinitrotoluene
   H+ + 2 Nicotinamide adenine dinucleotide - reduced + 2 4 6 Trinitrotoluene => 4 Hydroxylamino 2 6 dinitrotoluene + H2O + 2 Nicotinamide adenine dinucleotide  (cytosol)
   Genes: k141_41_162

5. TNT nitroreductase 2 Hydroxylamino 4 6 dinitrotoluene
   H+ + 2 Nicotinamide adenine dinucleotide phosphate - reduced + 2 4 6 Trinitrotoluene => 2 Hydroxylamino 4 6 dinitrotoluene + H2O + 2 Nicotinamide adenine dinucleotide phosphate  (cytosol)
   Genes: k141_41_162

6. 2 4 6 dinitrotoluene meisenheimer dihydrideTNT derived hydroxylamines condensation
   2 Hydroxylamino 4 6 dinitrotoluene + 2 4 6 trinitrotoluene Meisenheimer dihydride complex => N 2 methyl 3 5 dinitrophenyl 4 methyl 3 5 dinitroaniline + H2O + Nitrite  (cytosol)
   Genes: none (spontaneous)

7. N  2 methyl 3 5 dinitrophenyl  4 methyl 3 5 dinitroaniline extrusion pump
   N 2 methyl 3 5 dinitrophenyl 4 methyl 3 5 dinitroaniline [cytosol] + H+ [periplasm] => N 2 methyl 3 5 dinitrophenyl 4 methyl 3 5 dinitroaniline [extracellular space] + H+ [cytosol]
   Genes: k141_17_300 and k141_33_30

8. TNT nitroreductase 2 Hydroxylamino 4 6 dinitrotoluene
   H+ + 2 Nicotinamide adenine dinucleotide - reduced + 2 4 6 Trinitrotoluene => 2 Hydroxylamino 4 6 dinitrotoluene + H2O + 2 Nicotinamide adenine dinucleotide  (cytosol)
   Genes: k141_41_162

9. TNT nitroreductase Meisenheimer monohydride complex forming
   H+ + Nicotinamide adenine dinucleotide phosphate - reduced + 2 2 4 6 Trinitrotoluene => Nicotinamide adenine dinucleotide phosphate + 2 2 4 6 Trinitrotoluene Meisenheimer monohydride complex  (cytosol)

10. TNT nitroreductase Meisenheimer dihydride complex forming
   H+ + Nicotinamide adenine dinucleotide phosphate - reduced + 2 2 4 6 Trinitrotoluene Meisenheimer monohydride complex => Nicotinamide adenine dinucleotide phosphate + 2 2 4 6 trinitrotoluene Meisenheimer dihydride complex  (cytosol)

11. 2 4 6 trinitrotoluene extrusion pump
   H+ [periplasm] + 2 4 6 Trinitrotoluene [cytosol] => H+ [cytosol] + 2 4 6 Trinitrotoluene [extracellular space]
   Genes: k141_17_300 and k141_33_30

Genes: k141_17_300, k141_33_30, k141_41_162